Porphyrin and chlorophyll metabolism in Leptospirillum ferrooxidans (strain C2-3)
Subsystem of Path2Models BMID000000140604, a genome-scale metabolic model of Leptospirillum ferrooxidans (strain C2-3). It holds 41 reactions and 28 genes.
The model assigns no subsystems; reactions are grouped by the KEGG pathway of their KEGG reaction, so a group may be only a fragment of its pathway. Arrows are two-way because the pipeline did not curate directions.

1. protoheme ferro-lyase (protoporphyrin-forming) (MNXR55401_i), EC 4.99.1.1
   2 H(+) + heme b <=> Fe(2+) + Protoporphyrin  (intracellular)
   Genes: LFE_1375

2. S-Adenosyl-L-methionine:uroporphyrin-III C-methyltransferase (MNXR55914_i), EC 4.99.1.4
   H(+) + 2 H(+) + siroheme <=> Fe(2+) + sirohydrochlorin  (intracellular)
   Genes: LFE_0038

3. S-Adenosyl-L-methionine:uroporphyrin-III C-methyltransferase (MNXR32398_i), EC 1.3.1.76, 2.1.1.107
   H(+) + NADH(2-) + sirohydrochlorin <=> NAD(+) + dihydrosirohydrochlorin  (intracellular)
   Genes: LFE_0038

4. S-adenosyl-L-methionine:uroporphyrin-III C-methyltransferase (MNXR32574_i), EC 2.1.1.107
   H(+) + 2 S-adenosyl-L-homocysteine + dihydrosirohydrochlorin <=> 2 S-adenosyl-L-methionine + uroporphyrinogen III(8-)  (intracellular)
   Genes: LFE_0647

5. coproporphyrinogen-III:S-adenosyl-L-methionine oxidoreductase(decarboxylating) (MNXR1273_i), EC 1.3.99.22
   2 CO(2) + 2 5'-deoxyadenosine + protoporphyrinogen(2-) + 2 L-methionine zwitterion <=> 2 S-adenosyl-L-methionine + coproporphyrinogen III(4-)  (intracellular)
   Genes: LFE_1090 or LFE_1748

6. S-adenosyl-L-methionine:cobalt-factor-II C20-methyltransferase (MNXR59918_i), EC 2.1.1.151
   H(+) + S-adenosyl-L-homocysteine + cobalt-factor III <=> S-adenosyl-L-methionine + cobalt-sirohydrochlorin  (intracellular)
   Genes: LFE_0982

7. R05809 (MNXR30917_i), EC 2.1.1.131
   S-adenosyl-L-homocysteine + cobalt-precorrin 4 <=> S-adenosyl-L-methionine + cobalt-precorrin 3  (intracellular)
   Genes: LFE_2448

8. cobalt-precorrin-4 methyltransferase (MNXR30918_i), EC 2.1.1.133
   H(+) + S-adenosyl-L-homocysteine + cobalt-precorrin 5 <=> S-adenosyl-L-methionine + cobalt-precorrin 4  (intracellular)
   Genes: LFE_0984

9. S-adenosyl-L-methionine:precorrin-4 C20-methyltransferase (MNXR32098_i), EC 2.1.1.130
   H(+) + precorrin-3A(7-) + S-adenosyl-L-homocysteine <=> S-adenosyl-L-methionine + dihydrosirohydrochlorin  (intracellular)
   Genes: LFE_0982

10. S-adenosyl-L-methionine:precorrin-3B C17-methyltransferase (MNXR4114_i), EC 2.1.1.131
   2 H(+) + precorrin-4(8-) + S-adenosyl-L-homocysteine <=> precorrin-3B(7-) + S-adenosyl-L-methionine  (intracellular)
   Genes: LFE_2448

11. S-adenosyl-L-methionine:precorrin-4 C11 methyltransferase (MNXR4113_i), EC 2.1.1.133
   H(+) + precorrin-5(8-) + S-adenosyl-L-homocysteine <=> precorrin-4(8-) + S-adenosyl-L-methionine  (intracellular)
   Genes: LFE_0984

12. S-Adenosyl-L-methionine:1-precorrin-6Y C5,15-methyltransferase (C-12-decarboxylating) (MNXR32100_i), EC 2.1.1.132
   2 H(+) + CO(2) + precorrin-8X(7-) + 2 S-adenosyl-L-homocysteine <=> 2 S-adenosyl-L-methionine + precorrin-6B  (intracellular)
   Genes: LFE_2445

13. S-adenosyl-L-methionine:cobalt-precorrin-5B (C1)-methyltransferase (MNXR60511_i), EC 2.1.1.195
   2 H(+) + S-adenosyl-L-homocysteine + cobalt-precorrin-6A <=> S-adenosyl-L-methionine + Cobalt-precorrin 5B  (intracellular)
   Genes: LFE_2443

14. cobalt-precorrin 5A acylhydrolase (MNXR60510_i), EC 3.7.1.12
   H(+) + acetaldehyde + Cobalt-precorrin 5B <=> 2 H(+) + H2O + cobalt-precorrin 5  (intracellular)
   Genes: LFE_2446

15. sirohydrochlorin cobalt-lyase (MNXR59917_i), EC 4.99.1.3
   H(+) + cobalt-sirohydrochlorin <=> Co(2+) + sirohydrochlorin  (intracellular)
   Genes: LFE_1750

16. Uroporphyrinogen-III carboxy-lyase (MNXR5288_i), EC 4.1.1.37
   4 H(+) + uroporphyrinogen III(8-) <=> 4 CO(2) + coproporphyrinogen III(4-)  (intracellular)
   Genes: LFE_1749

17. Uroporphyrinogen I carboxy-lyase (MNXR5289_i), EC 4.1.1.37
   4 H(+) + uroporphyrinogen I <=> 4 CO(2) + coproporphyrinogen I  (intracellular)
   Genes: LFE_1749

18. L-threonine-O-3-phosphate carboxy-lyase (MNXR5061_i), EC 4.1.1.81
   H(+) + O-phosphonato-L-threonine(2-) <=> CO(2) + (R)-1-ammoniopropan-2-yl phosphate(1-)  (intracellular)
   Genes: LFE_0987

19. adenosylcobyric acid:(R)-1-aminopropan-2-yl phosphate ligase (MNXR469_i), EC 6.3.1.10
   H(+) + ADP + adenosylcobinamide phosphate(1-) + phosphate <=> (R)-1-ammoniopropan-2-yl phosphate(1-) + ATP + adenosylcobyrate  (intracellular)
   Genes: LFE_0986

20. R05225 (MNXR36170_i), EC 6.3.5.10
   4 H(+) + 4 ADP + adenosylcobyrate + 4 L-glutamate + 4 phosphate <=> adenosylcob(III)yrinate a,c-diamide + 4 H2O + 4 ATP + 4 L-glutamine zwitterion  (intracellular)
   Genes: LFE_0985

21. ATP:cob(I)yrinic acid-a,c-diamide Cobeta-adenosyltransferase (MNXR55175_i), EC 2.5.1.17
   H(+) + ATP + Cob(I)yrinate a,c diamide <=> adenosylcob(III)yrinate a,c-diamide + triphosphate(4-)  (intracellular)
   Genes: LFE_2449

22. ATP:cobinamide Cobeta-adenosyltransferase (MNXR1053_i), EC 2.5.1.17
   H(+) + cob(I)inamide + ATP <=> triphosphate(4-) + adenosylcobinamide  (intracellular)
   Genes: LFE_2449

23. R05221 (MNXR495_i), EC 2.7.1.156
   H(+) + ADP + adenosylcobinamide phosphate(1-) <=> ATP + adenosylcobinamide  (intracellular)
   Genes: LFE_1465

24. R06558 (MNXR60183_i), EC 2.7.1.156
   H(+) + GTP + adenosylcobinamide <=> H(+) + GDP(2-) + adenosylcobinamide phosphate(1-)  (intracellular)
   Genes: LFE_1465

25. R05222 (MNXR356_i), EC 2.7.7.62
   H(+) + GTP + adenosylcobinamide phosphate(1-) <=> diphosphate(3-) + adenosylcobinamide-GDP  (intracellular)
   Genes: LFE_1465

26. R05223 (MNXR496_i), EC 2.7.8.26
   H(+) + GMP(3-) + adenosylcobalamin <=> adenosylcobinamide-GDP + alpha-ribazole  (intracellular)
   Genes: LFE_1463

27. R04594 (MNXR4671_i), EC 3.1.3.73
   alpha-ribazole + phosphate <=> alpha-ribazole 5'-phosphate(2-) + H2O  (intracellular)
   Genes: LFE_1458

28. Nicotinate-nucleotide:dimethylbenzimidazole phospho-D-ribosyltransferase (MNXR3837_i), EC 2.4.2.21
   H(+) + alpha-ribazole 5'-phosphate(2-) + nicotinate <=> 5,6-dimethylbenzimidazole + nicotinate beta-D-ribonucleotide  (intracellular)
   Genes: LFE_1464

29. L-glutamate:tRNA(Glu) ligase (AMP-forming) (MNXR48752_i), EC 6.1.1.17, 6.1.1.24
   ATP + L-glutamate + tRNA(Glu) <=> diphosphate(3-) + AMP + L-glutamyl-tRNA(Glu)  (intracellular)
   Genes: LFE_2322

30. L-glutamate-semialdehyde: NADP+ oxidoreductase(L-glutamyl-tRNA(Glu)-forming) (MNXR48203_i), EC 1.2.1.70
   H(+) + NADPH + L-glutamyl-tRNA(Glu) <=> (S)-4-amino-5-oxopentanoic acid zwitterion + NADP(+) + tRNA(Glu)  (intracellular)
   Genes: LFE_0650

31. (S)-4-Amino-5-oxopentanoate 4,5-aminomutase (MNXR2422_i), EC 5.4.3.8
   5-aminolevulinate <=> (S)-4-amino-5-oxopentanoic acid zwitterion  (intracellular)
   Genes: LFE_2342

32. adenosylcobyric acid:(R)-1-aminopropan-2-ol ligase (ADP-forming) (MNXR468_i), EC 6.3.1.10
   H(+) + adenosylcobinamide + ADP + phosphate <=> (2R)-2-hydroxypropylammonium + ATP + adenosylcobyrate  (intracellular)
   Genes: LFE_0986

33. adenosylcobinamide amidohydrolase (MNXR494_i), EC 3.5.1.90
   H2O + adenosylcobinamide <=> (2R)-2-hydroxypropylammonium + adenosylcobyrate  (intracellular)
   Genes: LFE_0986

34. R05224 (MNXR36169_i), EC 6.3.5.9
   2 H2O + 2 ATP + 2 L-glutamine zwitterion + hydrogenobyrinate <=> 2 H(+) + 2 ADP + 2 L-glutamate + 2 phosphate + hydrogenobyrinate a,c-diamide  (intracellular)
   Genes: LFE_1457

35. cobyrinate:L-glutamine amido-ligase (ADP-forming) (MNXR36227_i), EC 6.3.5.11
   2 H(+) + 2 ADP + 2 L-glutamate + 2 phosphate + cob(II)yrinic acid a,c diamide(4-) <=> cob(II)yrinate(6-) + 2 H2O + 2 ATP + 2 L-glutamine zwitterion  (intracellular)
   Genes: LFE_1457

36. Coproporphyrinogen:oxygen oxidoreductase(decarboxylating) (MNXR1272_i), EC 1.3.3.3
   2 H(+) + dioxygen + coproporphyrinogen III(4-) <=> 2 CO(2) + 2 H2O + protoporphyrinogen(2-)  (intracellular)
   Genes: LFE_1090 or LFE_1748

37. protoporphyrinogen-IX:oxygen oxidoreductase (MNXR56673_i), EC 1.3.3.4
   3 hydrogen peroxide + Protoporphyrin <=> protoporphyrinogen(2-) + 3 dioxygen  (intracellular)
   Genes: LFE_0830

38. protoporphyrinogen IX:menaquinone oxidoreductase (MNXR61165_i), EC 1.3.5.3
   Protoporphyrin + 3 Menaquinol <=> protoporphyrinogen(2-) + 3 Menaquinone  (intracellular)
   Genes: LFE_0830

39. Hydroxymethylbilane hydro-lyase(cyclizing) (MNXR5287_i), EC 4.2.1.75
   H2O + uroporphyrinogen III(8-) <=> preuroporphyrinogen(8-)  (intracellular)
   Genes: LFE_0647

40. porphobilinogen:(4-[2-carboxyethyl]-3-[carboxymethyl]pyrrol-2-yl)methyltransferase (hydrolysing) (MNXR2980_i), EC 2.5.1.61, 4.2.1.24, 4.3.1.8
   H2O + 4 porphobilinogen(1-) <=> 4 NH4(+) + preuroporphyrinogen(8-)  (intracellular)
   Genes: LFE_0649

41. 5-aminolevulinate hydro-lyase (adding 5-aminolevulinate and cyclizing; porphobilinogen-forming) (MNXR4380_i), EC 4.2.1.24
   H(+) + 2 H2O + porphobilinogen(1-) <=> 2 5-aminolevulinate  (intracellular)
   Genes: LFE_0646